Benzoate degradation in an organism or community that the file does not name
Subsystem of Leaf371 (apachecolab/GEM-Generation-Pipeline), a genome-scale metabolic model of an organism or community that the file does not name. It holds 6 reactions and 9 genes.

- CoA + 3-Oxoadipyl-CoA → Acetyl-CoA + Succinyl-CoA in the cytosol. 3-oxoadipyl-CoA thiolase (EC 2.3.1.16, 2.3.1.174), encoded by WP_062596880.1 or WP_062596908.1.
- 3,4-Dihydroxybenzoate + O_2 → Cis,cis-Butadiene-1,2,4-tricarboxylate + 2 H+ in the cytosol. Protocatechuate 3 4 dioxygenase (EC 1.13.11.3), encoded by WP_062596864.1 and WP_062596865.1.
- Cis,cis-Butadiene-1,2,4-tricarboxylate + H+ → 4-Carboxymuconolactone in the cytosol. 3 carboxy cis cis muconate cycloisomerase (EC 5.5.1.2), encoded by WP_062596866.1.
- 4-Carboxymuconolactone + H+ → 5-Oxo-4,5-dihydrofuran-2-acetate + CO_2 in the cytosol. 4-CARBOXYMUCONOLACTONE-DECARBOXYLASE-RXN (EC 4.1.1.44), encoded by WP_062596863.1.
- 5-Oxo-4,5-dihydrofuran-2-acetate + H_2O → 3-Oxoadipate + H+ in the cytosol. 3-oxoadipate enol-lactone hydrolase (EC 3.1.1.24), encoded by WP_062592830.1 or WP_062596862.1.
- 4-Carboxymuconolactone + H+ → 5-Oxo-4,5-dihydrofuran-2-acetate + CO_2 in the cytosol. 4 carboxymuconolactone decarboxylase (EC 4.1.1.44), encoded by WP_062591659.1.

Genes: WP_062596880.1, WP_062596908.1, WP_062596863.1, WP_062591659.1, WP_062596866.1, WP_062592830.1, WP_062596862.1, WP_062596864.1, WP_062596865.1